Tryptophan metabolism in Caecibacter massiliensis == Megasphaera hexanoica (metagenomic species pangenome msp_0659)
Subsystem of Gut microbiome atlas model msp_0659, a genome-scale metabolic model of Caecibacter massiliensis == Megasphaera hexanoica (metagenomic species pangenome msp_0659). It holds 7 reactions.
The model file names no subsystems; reactions are grouped by the subsystem or pathway that their identifiers have in BiGG, VMH, KEGG or MetaCyc, so a group may be only a fragment of its pathway.

1. N-Formylanthranilate amidohydrolase, EC 3.5.1.9
   H2O + Formylanthranilate <-> Formate + H+ + Anthranilate  (cytosol)

2. N-Formyl-L-kynurenine amidohydrolase, EC 3.5.1.9
   H2O + N-Formylkynurenine <-> Formate + H+ + L-Kynurenine  (cytosol)

3. Aryl-formylamine amidohydrolase, EC 3.5.1.9
   H2O + 5-Hydroxy-N-formylkynurenine <-> Formate + H+ + 5-Hydroxykynurenine  (cytosol)

4. Indole-3-acetaldehyde:NAD+ oxidoreductase, EC 1.2.1.3
   H2O + NAD + Indoleacetaldehyde -> NADH + 2 H+ + Indoleacetate  (cytosol)

5. 3-Indoleacetonitrile aminohydrolase, EC 3.5.5.1
   2 H2O + 3-Indoleacetonitrile <-> NH3 + Indoleacetate  (cytosol)

6. Indole-3-acetamide amidohydrolase, EC 3.5.1.4
   H2O + Indole-3-acetamide -> NH3 + Indoleacetate  (cytosol)

7. 5-Hydroxyindoleacetaldehyde:NAD+ oxidoreductase, EC 1.2.1.3
   H2O + NAD + 5-Hydroxyindoleacetaldehyde -> NADH + 2 H+ + 5-Hydroxyindoleacetate  (cytosol)